C5-Branched dibasic acid metabolism in Mycobacterium sp. (strain JLS)
Subsystem of Path2Models BMID000000141250, a genome-scale metabolic model of Mycobacterium sp. (strain JLS). It holds 5 reactions and 11 genes.
The model assigns no subsystems; reactions are grouped by the KEGG pathway of their KEGG reaction, so a group may be only a fragment of its pathway. Arrows are two-way because the pipeline did not curate directions.

reaction | equation | compartment | EC | gene rule | PMID
R03898 | H2O + citraconate(2-) <-> D-erythro-3-methylmalate(2-) | intracellular | 4.2.1.35 | Mjls_1901 or Mjls_1902 | -
(2R,3S)-3-methylmalate:NAD+ oxidoreductase | NADH(2-) + CO(2) + 2-oxobutanoate <-> D-erythro-3-methylmalate(2-) + NAD(+) | intracellular | 1.1.1.85, 1.1.1.n5 | Mjls_1891 or Mjls_2611 | -
(R)-2-Methylmalate hydro-lyase | H2O + citraconate(2-) <-> D-citramalate(2-) | intracellular | 4.2.1.35 | Mjls_1901 or Mjls_1902 | -
pyruvate:pyruvate acetaldehydetransferase (decarboxylating) | H(+) + 2 pyruvate <-> CO(2) + 2-acetyllactate | intracellular | 2.2.1.6, 4.1.3.18 | Mjls_1886 or Mjls_1887 or Mjls_2953 or MetaCyc_GHV3_1895_MONOMER or MetaCyc_GHV3_1896_MONOMER | -
Itaconate:CoA ligase (ADP-forming) | CoA + itaconate(2-) + ATP <-> itaconyl-CoA(5-) + ADP + phosphate | intracellular | 6.2.1.5 | Mjls_4706 or Mjls_4707 | -